Glyoxylate and dicarboxylate metabolism in Mycobacterium tuberculosis K
Subsystem of 1249615.4 (emmamglass/PATHGENN), a genome-scale metabolic model of Mycobacterium tuberculosis K. It holds 12 reactions and 20 genes.
The model file names no subsystems; reactions are grouped by the subsystem or pathway that their identifiers have in BiGG, VMH, KEGG or MetaCyc, so a group may be only a fragment of its pathway.
Identifiers like shy:SHJG_1066 are KEGG genes, often of other species, which seem to stand in for this genome's matching genes.

1. Oxalate:CoA ligase (AMP-forming), EC 6.2.1.8
   CoA + Oxalate + ATP → AMP + Oxalyl-CoA + PPi + H+  (cytosol)
   Genes: shy:SHJG_1066

2. Oxalyl-Coa Carboxy-Lyase (Formyl-Coa-Forming), EC 4.1.1.8
   H+ + Oxalyl-CoA → Formyl-CoA + CO2  (cytosol)
   Genes: mte:CCDC5079_0103

3. Aminomethyltransferase, EC 1.4.4.2, 1.8.1.4, 2.1.2.10
   NAD + Glycine + Tetrahydrofolate ⇌ NADH + CO2 + NH3 + 5-10-Methylenetetrahydrofolate  (cytosol)
   Genes: mmas:MYMAC_006077 or mtu:Rv0462 or mtu:Rv1832 or gvi:glr3029 or mte:CCDC5079_2046 or mte:CCDC5079_1684

4. rxn03440, EC 4.2.1.148
   L-erythro-3-Methylmalyl-CoA ⇌ Mesaconyl-CoA + H2O  (cytosol)
   Genes: cyy:CPC19_06535

5. ICL, EC 4.1.3.1
   D-threo-Isocitric acid ⇌ Succinate + Glyoxalate  (cytosol)
   Genes: mtu:Rv0467 or mtc:MT1966

6. Phosphoglycolate Phosphatase, Glyoxysomal, EC 3.1.3.18
   2-Phosphoglycolate + H2O → Phosphate + Glycolate  (cytosol)
   Genes: mtb:TBMG_01747 or cgy:CGLY_10085

7. (S)-2-Hydroxy-Acid Oxidase, EC 1.1.3.15
   Glycolate + O2 → H2O2 + Glyoxalate  (cytosol)
   Genes: mtu:Rv1257c or mte:CCDC5079_2111

8. (3R)-3-Hydroxybutanoyl-CoA hydro-lyase, EC 4.2.1.55
   (R)-3-Hydroxybutanoyl-CoA ⇌ H2O + Crotonyl-CoA  (cytosol)
   Genes: lct:BI355_0103

9. CAT, EC 1.11.1.21, 1.11.1.6
   2 H2O2 → 2 H2O + O2  (cytosol)
   Genes: rsa:RSal33209_0845

10. (2S)-ethylmalonyl-CoA epimerase, EC 5.1.99.1
   Ethylmalonyl-CoA ⇌ (2R)-ethylmalonyl-CoA  (cytosol)
   Genes: mtu:Rv1322A

11. Oxalate Decarboxylase, EC 4.1.1.2
   H+ + Oxalate → CO2 + Formate  (cytosol)
   Genes: rpt:Rpal_1526

12. Nad+ Oxidoreductase, EC 1.17.1.9, 1.2.1.2
   NAD + Formate → NADH + CO2  (cytosol)
   Genes: msm:MSMEG_3521